AGORA2 Propionibacterium sp 409 HC1: Pyrimidine catabolism
Organism: Propionibacterium sp 409 HC1
10 reactions and 6 genes.
Reactions are grouped by the subsystem they have in other AGORA2 strains.

reaction | equation | compartment | EC | gene rule | PMID
DCMPDA: DCMP Deaminase | dCMP + H2O + H+ <=> dUMP + Ammonium | cytoplasm | 3.5.4.12 | HMPREF9947_RS04040 | -
NTD1: 5-Nucleotidase (dUMP) | dUMP + H2O => Deoxyuridine + phosphate | cytoplasm | 3.1.3.5, 3.1.3.89 | HMPREF9947_RS00430 or HMPREF9947_RS12885 | -
DUTPDP: DUTP Diphosphatase | dUTP + H2O => dUMP + H+ + Diphosphate | cytoplasm | 3.6.1.-, 3.6.1.23, 3.6.1.9 | HMPREF9947_RS08685 | -
NTD3: 5-Nucleotidase (dCMP) | dCMP + H2O => Deoxycytidine + phosphate | cytoplasm | 3.1.3.5, 3.1.3.89 | HMPREF9947_RS12885 or HMPREF9947_RS00430 | -
DCYTD: Deoxycytidine Deaminase | Deoxycytidine + H2O + H+ => Deoxyuridine + Ammonium | cytoplasm | 3.5.4.5 | HMPREF9947_RS05095 | -
NTD4: 5-Nucleotidase (CMP) | CMP + H2O => Cytidine + phosphate | cytoplasm | 3.1.3.5, 3.1.3.91 | HMPREF9947_RS00430 or HMPREF9947_RS12885 | -
CYTD: Cytidine Deaminase | Cytidine + H2O + H+ => Ammonium + Uridine | cytoplasm | 3.5.4.5 | HMPREF9947_RS05095 | -
NTD5: 5-Nucleotidase (dTMP) | dTMP + H2O => phosphate + Thymidine | cytoplasm | 3.1.3.35, 3.1.3.5, 3.1.3.89 | HMPREF9947_RS12885 or HMPREF9947_RS00430 | -
UP4GH: P1,P4-Bis(5-nucleosyl)-tetraphosphate nucleotidohydrolase | H2O + P1,P4-Bis(5-uridyl) tetraphosphate; UppppU <=> 2 H+ + UMP + UTP | cytoplasm | 3.6.1.17 | HMPREF9947_RS08885 | -
NTD2: 5-Nucleotidase (UMP) | H2O + UMP => phosphate + Uridine | cytoplasm | 3.1.3.5 | HMPREF9947_RS12885 or HMPREF9947_RS00430 | -